Metabolic pathways - Streptococcus vestibularis (part 1 of 4)
KEGG pathway svb01100
Organism: Streptococcus vestibularis (Prokaryotes > Bacteria > Bacilli > Streptococcus)
Projected from a reference pathway through KEGG orthologs, so not all of it need apply to this organism.
Class: Pathway map

Fatty acid biosynthesis, elongation (module M00083, complete in this genome):
(1) Acetyl-[acyl-carrier protein] + Malonyl-[acyl-carrier protein] <=> Acetoacetyl-[acp]. Acetyl-[acyl-carrier protein] + Malonyl-[acyl-carrier protein] <=> Acetoacetyl-[acp] + CO2 + Acyl-carrier protein (R04355, EC 2.3.1.179). Catalysed by 3-oxoacyl-[acyl-carrier-protein] synthase II: fabF (NCTC12167_00423).
(2) Acetoacetyl-[acp] <=> (3R)-3-Hydroxybutanoyl-[acyl-carrier protein]. (3R)-3-Hydroxybutanoyl-[acyl-carrier protein] + NADP+ <=> Acetoacetyl-[acp] + NADPH + H+ (R04533, EC 1.1.1.100). Catalysed by 3-oxoacyl-[acyl-carrier protein] reductase: fabG2 (NCTC12167_00422).
(3) (3R)-3-Hydroxybutanoyl-[acyl-carrier protein] <=> But-2-enoyl-[acyl-carrier protein]. (3R)-3-Hydroxybutanoyl-[acyl-carrier protein] <=> But-2-enoyl-[acyl-carrier protein] + H2O (R04428, EC 4.2.1.59). Catalysed by 3-hydroxyacyl-[acyl-carrier-protein] dehydratase: fabZ (NCTC12167_00425).
(4) But-2-enoyl-[acyl-carrier protein] <=> Butyryl-[acp]. Butyryl-[acp] + NAD+ <=> But-2-enoyl-[acyl-carrier protein] + NADH + H+ (R04429, EC 1.3.1.9). Catalysed by enoyl-[acyl-carrier protein] reductase II: fabK (NCTC12167_00420).
(5) Butyryl-[acp] + Malonyl-[acyl-carrier protein] <=> 3-Oxohexanoyl-[acp]. Butyryl-[acp] + Malonyl-[acyl-carrier protein] <=> 3-Oxohexanoyl-[acp] + CO2 + Acyl-carrier protein (R04952, EC 2.3.1.179). Catalysed by 3-oxoacyl-[acyl-carrier-protein] synthase II: fabF.
(6) 3-Oxohexanoyl-[acp] <=> (3R)-3-Hydroxyhexanoyl-[acyl-carrier protein]. (3R)-3-Hydroxyhexanoyl-[acyl-carrier protein] + NADP+ <=> 3-Oxohexanoyl-[acp] + NADPH + H+ (R04953, EC 1.1.1.100). Catalysed by 3-oxoacyl-[acyl-carrier protein] reductase: fabG2.
(7) (3R)-3-Hydroxyhexanoyl-[acyl-carrier protein] <=> trans-Hex-2-enoyl-[acp]. (3R)-3-Hydroxyhexanoyl-[acyl-carrier protein] <=> trans-Hex-2-enoyl-[acp] + H2O (R04954, EC 4.2.1.59). Catalysed by 3-hydroxyacyl-[acyl-carrier-protein] dehydratase: fabZ.
(8) trans-Hex-2-enoyl-[acp] <=> Hexanoyl-[acp]. Hexanoyl-[acp] + NAD+ <=> trans-Hex-2-enoyl-[acp] + NADH + H+ (R04955, EC 1.3.1.9). Catalysed by enoyl-[acyl-carrier protein] reductase II: fabK.
(9) Hexanoyl-[acp] + Malonyl-[acyl-carrier protein] <=> 3-Oxooctanoyl-[acp]. Hexanoyl-[acp] + Malonyl-[acyl-carrier protein] <=> 3-Oxooctanoyl-[acp] + CO2 + Acyl-carrier protein (R04957, EC 2.3.1.179). Catalysed by 3-oxoacyl-[acyl-carrier-protein] synthase II: fabF.
(10) 3-Oxooctanoyl-[acp] <=> (3R)-3-Hydroxyoctanoyl-[acyl-carrier protein]. (3R)-3-Hydroxyoctanoyl-[acyl-carrier protein] + NADP+ <=> 3-Oxooctanoyl-[acp] + NADPH + H+ (R04536, EC 1.1.1.100). Catalysed by 3-oxoacyl-[acyl-carrier protein] reductase: fabG2.
(11) (3R)-3-Hydroxyoctanoyl-[acyl-carrier protein] <=> trans-Oct-2-enoyl-[acp]. (3R)-3-Hydroxyoctanoyl-[acyl-carrier protein] <=> trans-Oct-2-enoyl-[acp] + H2O (R04537, EC 4.2.1.59). Catalysed by 3-hydroxyacyl-[acyl-carrier-protein] dehydratase: fabZ.
(12) trans-Oct-2-enoyl-[acp] <=> Octanoyl-[acp]. Octanoyl-[acp] + NAD+ <=> trans-Oct-2-enoyl-[acp] + NADH + H+ (R04958, EC 1.3.1.9). Catalysed by enoyl-[acyl-carrier protein] reductase II: fabK.
(13) Octanoyl-[acp] + Malonyl-[acyl-carrier protein] <=> 3-Oxodecanoyl-[acp]. Octanoyl-[acp] + Malonyl-[acyl-carrier protein] <=> 3-Oxodecanoyl-[acp] + CO2 + Acyl-carrier protein (R04960, EC 2.3.1.179). Catalysed by 3-oxoacyl-[acyl-carrier-protein] synthase II: fabF.
(14) 3-Oxodecanoyl-[acp] <=> (3R)-3-Hydroxydecanoyl-[acyl-carrier protein]. (3R)-3-Hydroxydecanoyl-[acyl-carrier protein] + NADP+ <=> 3-Oxodecanoyl-[acp] + NADPH (R04534, EC 1.1.1.100). Catalysed by 3-oxoacyl-[acyl-carrier protein] reductase: fabG2.
(15) (3R)-3-Hydroxydecanoyl-[acyl-carrier protein] <=> trans-Dec-2-enoyl-[acp]. (3R)-3-Hydroxydecanoyl-[acyl-carrier protein] <=> trans-Dec-2-enoyl-[acp] + H2O (R04535, EC 4.2.1.59). Catalysed by 3-hydroxyacyl-[acyl-carrier-protein] dehydratase: fabZ.
(16) trans-Dec-2-enoyl-[acp] <=> Decanoyl-[acp]. Decanoyl-[acp] + NAD+ <=> trans-Dec-2-enoyl-[acp] + NADH + H+ (R04961, EC 1.3.1.9). Catalysed by enoyl-[acyl-carrier protein] reductase II: fabK.
(17) Decanoyl-[acp] + Malonyl-[acyl-carrier protein] <=> 3-Oxododecanoyl-[acp]. Decanoyl-[acp] + Malonyl-[acyl-carrier protein] <=> 3-Oxododecanoyl-[acp] + CO2 + Acyl-carrier protein (R04963, EC 2.3.1.179). Catalysed by 3-oxoacyl-[acyl-carrier-protein] synthase II: fabF.
(18) 3-Oxododecanoyl-[acp] <=> (3R)-3-Hydroxydodecanoyl-[acyl-carrier protein]. (3R)-3-Hydroxydodecanoyl-[acyl-carrier protein] + NADP+ <=> 3-Oxododecanoyl-[acp] + NADPH + H+ (R04964, EC 1.1.1.100). Catalysed by 3-oxoacyl-[acyl-carrier protein] reductase: fabG2.
(19) (3R)-3-Hydroxydodecanoyl-[acyl-carrier protein] <=> trans-Dodec-2-enoyl-[acp]. (3R)-3-Hydroxydodecanoyl-[acyl-carrier protein] <=> trans-Dodec-2-enoyl-[acp] + H2O (R04965, EC 4.2.1.59). Catalysed by 3-hydroxyacyl-[acyl-carrier-protein] dehydratase: fabZ.
(20) trans-Dodec-2-enoyl-[acp] <=> Dodecanoyl-[acyl-carrier protein]. Dodecanoyl-[acyl-carrier protein] + NAD+ <=> trans-Dodec-2-enoyl-[acp] + NADH + H+ (R04724, EC 1.3.1.9). Catalysed by enoyl-[acyl-carrier protein] reductase II: fabK.
(21) Dodecanoyl-[acyl-carrier protein] + Malonyl-[acyl-carrier protein] <=> 3-Oxotetradecanoyl-[acp]. Dodecanoyl-[acyl-carrier protein] + Malonyl-[acyl-carrier protein] <=> 3-Oxotetradecanoyl-[acp] + CO2 + Acyl-carrier protein (R04726, EC 2.3.1.179). Catalysed by 3-oxoacyl-[acyl-carrier-protein] synthase II: fabF.
(22) 3-Oxotetradecanoyl-[acp] <=> (3R)-3-Hydroxytetradecanoyl-[acyl-carrier protein]. (3R)-3-Hydroxytetradecanoyl-[acyl-carrier protein] + NADP+ <=> 3-Oxotetradecanoyl-[acp] + NADPH + H+ (R04566, EC 1.1.1.100). Catalysed by 3-oxoacyl-[acyl-carrier protein] reductase: fabG2.
(23) (3R)-3-Hydroxytetradecanoyl-[acyl-carrier protein] <=> trans-Tetradec-2-enoyl-[acp]. (3R)-3-Hydroxytetradecanoyl-[acyl-carrier protein] <=> trans-Tetradec-2-enoyl-[acp] + H2O (R04568, EC 4.2.1.59). Catalysed by 3-hydroxyacyl-[acyl-carrier-protein] dehydratase: fabZ.
(24) trans-Tetradec-2-enoyl-[acp] <=> Tetradecanoyl-[acp]. Tetradecanoyl-[acp] + NAD+ <=> trans-Tetradec-2-enoyl-[acp] + NADH + H+ (R04966, EC 1.3.1.9). Catalysed by enoyl-[acyl-carrier protein] reductase II: fabK.
(25) Tetradecanoyl-[acp] + Malonyl-[acyl-carrier protein] <=> 3-Oxohexadecanoyl-[acp]. Tetradecanoyl-[acp] + Malonyl-[acyl-carrier protein] <=> 3-Oxohexadecanoyl-[acp] + CO2 + Acyl-carrier protein (R04968, EC 2.3.1.179). Catalysed by 3-oxoacyl-[acyl-carrier-protein] synthase II: fabF.
(26) 3-Oxohexadecanoyl-[acp] <=> (3R)-3-Hydroxypalmitoyl-[acyl-carrier protein]. (3R)-3-Hydroxypalmitoyl-[acyl-carrier protein] + NADP+ <=> 3-Oxohexadecanoyl-[acp] + NADPH + H+ (R04543, EC 1.1.1.100). Catalysed by 3-oxoacyl-[acyl-carrier protein] reductase: fabG2.
(27) (3R)-3-Hydroxypalmitoyl-[acyl-carrier protein] <=> trans-Hexadec-2-enoyl-[acp]. (3R)-3-Hydroxypalmitoyl-[acyl-carrier protein] <=> trans-Hexadec-2-enoyl-[acp] + H2O (R04544, EC 4.2.1.59). Catalysed by 3-hydroxyacyl-[acyl-carrier-protein] dehydratase: fabZ.
(28) trans-Hexadec-2-enoyl-[acp] <=> Hexadecanoyl-[acp]. Hexadecanoyl-[acp] + NAD+ <=> trans-Hexadec-2-enoyl-[acp] + NADH + H+ (R04969, EC 1.3.1.9). Catalysed by enoyl-[acyl-carrier protein] reductase II: fabK.

Valine/isoleucine biosynthesis, pyruvate => valine / 2-oxobutanoate => isoleucine (module M00019, complete in this genome):
(1) Pyruvate <=> (S)-2-Acetolactate. (S)-2-Acetolactate + CO2 <=> 2 Pyruvate (R00226, EC 2.2.1.6). Catalysed by acetolactate synthase I/II/III large subunit: als (NCTC12167_00910), ilvB (NCTC12167_01821); acetolactate synthase I/III small subunit: ilvH (NCTC12167_01820).
(2) (S)-2-Acetolactate <=> 3-Hydroxy-3-methyl-2-oxobutanoic acid (R05071, EC 1.1.1.86). Catalysed by ketol-acid reductoisomerase: ilvC (NCTC12167_01819).
(3) 3-Hydroxy-3-methyl-2-oxobutanoic acid => (R)-2,3-Dihydroxy-3-methylbutanoate. (R)-2,3-Dihydroxy-3-methylbutanoate + NADP+ <=> 3-Hydroxy-3-methyl-2-oxobutanoic acid + NADPH + H+ (R04440, EC 1.1.1.86). Catalysed by ketol-acid reductoisomerase: ilvC.
  Alternative to steps 2-3: (S)-2-Acetolactate => (R)-2,3-Dihydroxy-3-methylbutanoate. (R)-2,3-Dihydroxy-3-methylbutanoate + NADP+ <=> (S)-2-Acetolactate + NADPH + H+ (R04439, EC 1.1.1.86). Catalysed by ketol-acid reductoisomerase: ilvC.
(4) (R)-2,3-Dihydroxy-3-methylbutanoate <=> 3-Methyl-2-oxobutanoic acid. (R)-2,3-Dihydroxy-3-methylbutanoate <=> 3-Methyl-2-oxobutanoic acid + H2O (R04441, EC 4.2.1.9). Catalysed by dihydroxy-acid dehydratase: ilvD_1 (NCTC12167_01545), ilvD_2 (NCTC12167_01822).
(5) 3-Methyl-2-oxobutanoic acid <=> L-Valine. L-Valine + 2-Oxoglutarate <=> 3-Methyl-2-oxobutanoic acid + L-Glutamate (R01214, EC 2.6.1.42). Catalysed by branched-chain amino acid aminotransferase: bcaT (NCTC12167_00622).
(6) New starting compound: 2-Oxobutanoate <=> (S)-2-Aceto-2-hydroxybutanoate. Pyruvate + 2-Oxobutanoate <=> (S)-2-Aceto-2-hydroxybutanoate + CO2 (R08648, EC 2.2.1.6). Catalysed by acetolactate synthase I/II/III large subunit: als, ilvB; acetolactate synthase I/III small subunit: ilvH.
(7) (S)-2-Aceto-2-hydroxybutanoate <=> (R)-3-Hydroxy-3-methyl-2-oxopentanoate (R05069, EC 1.1.1.86). Catalysed by ketol-acid reductoisomerase: ilvC.
(8) (R)-3-Hydroxy-3-methyl-2-oxopentanoate => (R)-2,3-Dihydroxy-3-methylpentanoate. (R)-2,3-Dihydroxy-3-methylpentanoate + NADP+ <=> (R)-3-Hydroxy-3-methyl-2-oxopentanoate + NADPH + H+ (R05068, EC 1.1.1.86). Catalysed by ketol-acid reductoisomerase: ilvC.
(9) (R)-2,3-Dihydroxy-3-methylpentanoate <=> (S)-3-Methyl-2-oxopentanoic acid. (R)-2,3-Dihydroxy-3-methylpentanoate <=> (S)-3-Methyl-2-oxopentanoic acid + H2O (R05070, EC 4.2.1.9). Catalysed by dihydroxy-acid dehydratase: ilvD_1, ilvD_2.
(10) (S)-3-Methyl-2-oxopentanoic acid <=> L-Isoleucine. L-Isoleucine + 2-Oxoglutarate <=> (S)-3-Methyl-2-oxopentanoic acid + L-Glutamate (R02199, EC 2.6.1.42). Catalysed by branched-chain amino acid aminotransferase: bcaT.

De novo purine biosynthesis, PRPP + glutamine => IMP (module M00048, complete in this genome):
(1) 5-Phospho-alpha-D-ribose 1-diphosphate + L-Glutamine <=> 5-Phosphoribosylamine. 5-Phosphoribosylamine + Diphosphate + L-Glutamate <=> L-Glutamine + 5-Phospho-alpha-D-ribose 1-diphosphate + H2O (R01072, EC 2.4.2.14). Catalysed by amidophosphoribosyltransferase: purF (NCTC12167_00052).
(2) 5-Phosphoribosylamine <=> 5'-Phosphoribosylglycinamide. ATP + 5-Phosphoribosylamine + Glycine <=> ADP + Orthophosphate + 5'-Phosphoribosylglycinamide (R04144, EC 6.3.4.13). Catalysed by phosphoribosylamine---glycine ligase: purD (NCTC12167_00058).
(3) 5'-Phosphoribosylglycinamide <=> 5'-Phosphoribosyl-N-formylglycinamide. 10-Formyltetrahydrofolate + 5'-Phosphoribosylglycinamide <=> Tetrahydrofolate + 5'-Phosphoribosyl-N-formylglycinamide (R04325, EC 2.1.2.2). Catalysed by phosphoribosylglycinamide formyltransferase 1: purN (NCTC12167_00054).
(4) 5'-Phosphoribosyl-N-formylglycinamide <=> 2-(Formamido)-N1-(5'-phosphoribosyl)acetamidine. ATP + 5'-Phosphoribosyl-N-formylglycinamide + L-Glutamine + H2O <=> ADP + Orthophosphate + 2-(Formamido)-N1-(5'-phosphoribosyl)acetamidine + L-Glutamate (R04463, EC 6.3.5.3). Catalysed by phosphoribosylformylglycinamidine synthase: purL (NCTC12167_00051).
(5) 2-(Formamido)-N1-(5'-phosphoribosyl)acetamidine <=> Aminoimidazole ribotide. ATP + 2-(Formamido)-N1-(5'-phosphoribosyl)acetamidine <=> ADP + Orthophosphate + Aminoimidazole ribotide (R04208, EC 6.3.3.1). Catalysed by phosphoribosylformylglycinamidine cyclo-ligase: purM (NCTC12167_00053).
(6) Aminoimidazole ribotide <=> 5-Carboxyamino-1-(5-phospho-D-ribosyl)imidazole. ATP + Aminoimidazole ribotide + HCO3- <=> ADP + Orthophosphate + 5-Carboxyamino-1-(5-phospho-D-ribosyl)imidazole (R07404, EC 6.3.4.18). Catalysed by 5-(carboxyamino)imidazole ribonucleotide synthase: purK (NCTC12167_00060).
(7) 5-Carboxyamino-1-(5-phospho-D-ribosyl)imidazole <=> 1-(5-Phospho-D-ribosyl)-5-amino-4-imidazolecarboxylate (R07405, EC 5.4.99.18). Catalysed by 5-(carboxyamino)imidazole ribonucleotide mutase: purE (NCTC12167_00059).
(8) 1-(5-Phospho-D-ribosyl)-5-amino-4-imidazolecarboxylate <=> 1-(5'-Phosphoribosyl)-5-amino-4-(N-succinocarboxamide)-imidazole. ATP + 1-(5-Phospho-D-ribosyl)-5-amino-4-imidazolecarboxylate + L-Aspartate <=> ADP + Orthophosphate + 1-(5'-Phosphoribosyl)-5-amino-4-(N-succinocarboxamide)-imidazole (R04591, EC 6.3.2.6). Catalysed by phosphoribosylaminoimidazole-succinocarboxamide synthase: purC (NCTC12167_00050).
(9) 1-(5'-Phosphoribosyl)-5-amino-4-(N-succinocarboxamide)-imidazole <=> 1-(5'-Phosphoribosyl)-5-amino-4-imidazolecarboxamide. 1-(5'-Phosphoribosyl)-5-amino-4-(N-succinocarboxamide)-imidazole <=> Fumarate + 1-(5'-Phosphoribosyl)-5-amino-4-imidazolecarboxamide (R04559, EC 4.3.2.2). Catalysed by adenylosuccinate lyase: purB (NCTC12167_00064).
(10) 1-(5'-Phosphoribosyl)-5-amino-4-imidazolecarboxamide <=> 1-(5'-Phosphoribosyl)-5-formamido-4-imidazolecarboxamide. 10-Formyltetrahydrofolate + 1-(5'-Phosphoribosyl)-5-amino-4-imidazolecarboxamide <=> Tetrahydrofolate + 1-(5'-Phosphoribosyl)-5-formamido-4-imidazolecarboxamide (R04560, EC 2.1.2.3). Catalysed by phosphoribosylaminoimidazolecarboxamide formyltransferase / IMP cyclohydrolase: purH (NCTC12167_00056).
(11) 1-(5'-Phosphoribosyl)-5-formamido-4-imidazolecarboxamide <=> IMP. IMP + H2O <=> 1-(5'-Phosphoribosyl)-5-formamido-4-imidazolecarboxamide (R01127, EC 3.5.4.10). Catalysed by phosphoribosylaminoimidazolecarboxamide formyltransferase / IMP cyclohydrolase: purH.

Glycolysis (Embden-Meyerhof pathway), glucose => pyruvate (module M00001, complete in this genome):
(1) alpha-D-Glucose <=> alpha-D-Glucose 6-phosphate. ATP + alpha-D-Glucose <=> ADP + alpha-D-Glucose 6-phosphate (R01786, EC 2.7.1.2). Catalysed by glucokinase: glk (NCTC12167_00768).
(2) alpha-D-Glucose 6-phosphate <=> D-Fructose 6-phosphate (R13199, EC 5.3.1.9). Catalysed by glucose-6-phosphate isomerase: pgi (NCTC12167_00226).
(3) D-Fructose 6-phosphate <=> D-Fructose 1,6-bisphosphate. ATP + D-Fructose 6-phosphate <=> ADP + D-Fructose 1,6-bisphosphate (R00756, EC 2.7.1.11). Catalysed by 6-phosphofructokinase 1: pfkA (NCTC12167_01119).
(4) D-Fructose 1,6-bisphosphate <=> Glycerone phosphate + D-Glyceraldehyde 3-phosphate (R01068, EC 4.1.2.13). Catalysed by fructose-bisphosphate aldolase, class II: fbaA (NCTC12167_01836).
(5) Glycerone phosphate <=> D-Glyceraldehyde 3-phosphate. D-Glyceraldehyde 3-phosphate <=> Glycerone phosphate (R01015, EC 5.3.1.1). Catalysed by triosephosphate isomerase (TIM): tpiA (NCTC12167_00531).
(6) D-Glyceraldehyde 3-phosphate <=> 3-Phospho-D-glyceroyl phosphate. D-Glyceraldehyde 3-phosphate + Orthophosphate + NAD+ <=> 3-Phospho-D-glyceroyl phosphate + NADH + H+ (R01061, EC 1.2.1.12). Catalysed by glyceraldehyde 3-phosphate dehydrogenase (phosphorylating): gapA (NCTC12167_01721).
(7) 3-Phospho-D-glyceroyl phosphate <=> 3-Phospho-D-glycerate. ATP + 3-Phospho-D-glycerate <=> ADP + 3-Phospho-D-glyceroyl phosphate (R01512, EC 2.7.2.3). Catalysed by phosphoglycerate kinase: pgk (NCTC12167_01719).
(8) 3-Phospho-D-glycerate <=> 2-Phospho-D-glycerate. 2-Phospho-D-glycerate <=> 3-Phospho-D-glycerate (R01518, EC 5.4.2.11). Catalysed by 2,3-bisphosphoglycerate-dependent phosphoglycerate mutase: gpmA_2 (NCTC12167_01126), gpmA_3 (NCTC12167_01129); 2,3-bisphosphoglycerate-dependent phosphoglycerate mutase: pgm (NCTC12167_01015).
(9) 2-Phospho-D-glycerate <=> Phosphoenolpyruvate. 2-Phospho-D-glycerate <=> Phosphoenolpyruvate + H2O (R00658, EC 4.2.1.11). Catalysed by enolase 1/2/3: eno (NCTC12167_00667).
(10) Phosphoenolpyruvate <=> Pyruvate. ATP + Pyruvate <=> ADP + Phosphoenolpyruvate (R00200, EC 2.7.1.40). Catalysed by pyruvate kinase: pyk (NCTC12167_01118).

Methionine biosynthesis, aspartate => homoserine => methionine (module M00017, complete in this genome):
(1) L-Aspartate <=> 4-Phospho-L-aspartate. ATP + L-Aspartate <=> ADP + 4-Phospho-L-aspartate (R00480, EC 2.7.2.4). Catalysed by aspartate kinase: lysC (NCTC12167_00414).
(2) 4-Phospho-L-aspartate <=> L-Aspartate 4-semialdehyde. L-Aspartate 4-semialdehyde + Orthophosphate + NADP+ <=> 4-Phospho-L-aspartate + NADPH + H+ (R02291, EC 1.2.1.11). Catalysed by aspartate-semialdehyde dehydrogenase: asd (NCTC12167_01234).
(3) L-Aspartate 4-semialdehyde <=> L-Homoserine. L-Homoserine + NAD+ <=> L-Aspartate 4-semialdehyde + NADH + H+ (R01773, EC 1.1.1.3). Catalysed by homoserine dehydrogenase: hom (NCTC12167_00510). Alternatively: L-Homoserine + NADP+ <=> L-Aspartate 4-semialdehyde + NADPH + H+ (R01775, EC 1.1.1.3). Catalysed by homoserine dehydrogenase: hom.
(4) L-Homoserine <=> O-Succinyl-L-homoserine. Succinyl-CoA + L-Homoserine <=> CoA + O-Succinyl-L-homoserine (R01777, EC 2.3.1.46). Catalysed by homoserine O-succinyltransferase/O-acetyltransferase: metA (NCTC12167_01145).
(5) O-Succinyl-L-homoserine <=> L-Cystathionine. O-Succinyl-L-homoserine + L-Cysteine <=> L-Cystathionine + Succinate (R03260, EC 2.5.1.48). Catalysed by cystathionine gamma-synthase: metB (NCTC12167_00378).
(6) From the product of step 3: L-Homoserine <=> O-Phospho-L-homoserine. ATP + L-Homoserine <=> ADP + O-Phospho-L-homoserine (R01771, EC 2.7.1.39). Catalysed by homoserine kinase: thrB (NCTC12167_00511).
(7) O-Phospho-L-homoserine <=> L-Cystathionine. Reaction R13363. No gene is listed for this step.
(8) L-Cystathionine <=> L-Homocysteine. L-Cystathionine + H2O <=> L-Homocysteine + Ammonia + Pyruvate (R01286, EC 4.4.1.13). Catalysed by cysteine-S-conjugate beta-lyase: patB (NCTC12167_00379).
(9) L-Homocysteine <=> L-Methionine. 5-Methyltetrahydropteroyltri-L-glutamate + L-Homocysteine <=> Tetrahydropteroyltri-L-glutamate + L-Methionine (R04405, EC 2.1.1.14). Catalysed by 5-methyltetrahydropteroyltriglutamate--homocysteine methyltransferase: metE (NCTC12167_00807).

Deoxyribonucleotide biosynthesis, ADP/GDP/CDP/UDP => dATP/dGTP/dCTP/dUTP (module M00053, complete in this genome):
(1) ADP <=> dADP. dADP + Thioredoxin disulfide + H2O <=> Thioredoxin + ADP (R02017, EC 1.17.4.1). Catalysed by ribonucleoside-diphosphate reductase alpha chain: nrdA (NCTC12167_01205); ribonucleoside-diphosphate reductase beta chain: nrdF2 (NCTC12167_01206).
(2) dADP <=> dATP. ATP + dADP <=> ADP + dATP (R01137, EC 2.7.4.6). Catalysed by nucleoside-diphosphate kinase: ndk (NCTC12167_00901).
(3) New starting compound: GDP <=> dGDP. dGDP + Thioredoxin disulfide + H2O <=> GDP + Thioredoxin (R02019, EC 1.17.4.1). Catalysed by ribonucleoside-diphosphate reductase alpha chain: nrdA; ribonucleoside-diphosphate reductase beta chain: nrdF2.
(4) dGDP <=> dGTP. ATP + dGDP <=> ADP + dGTP (R01857, EC 2.7.4.6). Catalysed by nucleoside-diphosphate kinase: ndk.
(5) New starting compound: CDP <=> dCDP. dCDP + Thioredoxin disulfide + H2O <=> Thioredoxin + CDP (R02024, EC 1.17.4.1). Catalysed by ribonucleoside-diphosphate reductase alpha chain: nrdA; ribonucleoside-diphosphate reductase beta chain: nrdF2.
(6) dCDP <=> dCTP. ATP + dCDP <=> ADP + dCTP (R02326, EC 2.7.4.6). Catalysed by nucleoside-diphosphate kinase: ndk.
(7) New starting compound: UDP <=> dUDP. dUDP + Thioredoxin disulfide + H2O <=> Thioredoxin + UDP (R02018, EC 1.17.4.1). Catalysed by ribonucleoside-diphosphate reductase alpha chain: nrdA; ribonucleoside-diphosphate reductase beta chain: nrdF2.
(8) dUDP <=> dUTP. ATP + dUDP <=> ADP + dUTP (R02331, EC 2.7.4.6). Catalysed by nucleoside-diphosphate kinase: ndk.

PreQ1 biosynthesis, GTP => 7-Aminomethyl-7-deazaguanine (module M00988, complete in this genome):
(1) GTP <=> Formamidopyrimidine nucleoside triphosphate. GTP + H2O <=> Formamidopyrimidine nucleoside triphosphate (R00428, EC 3.5.4.16). Catalysed by GTP cyclohydrolase IA: folE (NCTC12167_01471).
(2) Formamidopyrimidine nucleoside triphosphate <=> 2,5-Diaminopyrimidine nucleoside triphosphate. Formamidopyrimidine nucleoside triphosphate + H2O <=> 2,5-Diaminopyrimidine nucleoside triphosphate + Formate (R05046, EC 3.5.4.16). Catalysed by GTP cyclohydrolase IA: folE.
(3) 2,5-Diaminopyrimidine nucleoside triphosphate <=> 2,5-Diamino-6-(5'-triphosphoryl-3',4'-trihydroxy-2'-oxopentyl)-amino-4-oxopyrimidine (R05048, EC 3.5.4.16). Catalysed by GTP cyclohydrolase IA: folE.
(4) 2,5-Diamino-6-(5'-triphosphoryl-3',4'-trihydroxy-2'-oxopentyl)-amino-4-oxopyrimidine <=> 7,8-Dihydroneopterin 3'-triphosphate. 7,8-Dihydroneopterin 3'-triphosphate + H2O <=> 2,5-Diamino-6-(5'-triphosphoryl-3',4'-trihydroxy-2'-oxopentyl)-amino-4-oxopyrimidine (R04639, EC 3.5.4.16). Catalysed by GTP cyclohydrolase IA: folE.
(5) 7,8-Dihydroneopterin 3'-triphosphate <=> 6-Carboxy-5,6,7,8-tetrahydropterin. 7,8-Dihydroneopterin 3'-triphosphate + H2O <=> 6-Carboxy-5,6,7,8-tetrahydropterin + Acetaldehyde + Triphosphate (R09959, EC 4.1.2.50). Catalysed by 6-pyruvoyltetrahydropterin/6-carboxytetrahydropterin synthase: ptpS (NCTC12167_00834).
(6) 6-Carboxy-5,6,7,8-tetrahydropterin <=> 7-Carboxy-7-carbaguanine. 6-Carboxy-5,6,7,8-tetrahydropterin <=> 7-Carboxy-7-carbaguanine + Ammonia (R10002, EC 4.3.99.3). Catalysed by 7-carboxy-7-deazaguanine synthase: queE (NCTC12167_00835).
(7) 7-Carboxy-7-carbaguanine <=> 7-Cyano-7-carbaguanine. 2 ATP + Ammonia + 7-Carboxy-7-carbaguanine <=> 2 AMP + 2 Diphosphate + 7-Cyano-7-carbaguanine (R09978, EC 6.3.4.20). Catalysed by 7-cyano-7-deazaguanine synthase: queC (NCTC12167_00833).
(8) 7-Cyano-7-carbaguanine <=> 7-Aminomethyl-7-carbaguanine. 7-Aminomethyl-7-carbaguanine + 2 NADP+ <=> 7-Cyano-7-carbaguanine + 2 NADPH + 2 H+ (R07605, EC 1.7.1.13). Catalysed by 7-cyano-7-deazaguanine reductase: queF (NCTC12167_00836).

Citrate cycle, first carbon oxidation, oxaloacetate => 2-oxoglutarate (module M00010, complete in this genome):
(1) Oxaloacetate + Acetyl-CoA <=> Citrate. Citrate + CoA <=> Acetyl-CoA + H2O + Oxaloacetate (R00351, EC 2.3.3.5). Catalysed by 2-methylcitrate synthase: gltA (NCTC12167_01202).
(2) Citrate <=> Isocitrate. Citrate <=> cis-Aconitate + H2O (R01325, EC 4.2.1.3). Catalysed by aconitate hydratase A / 2-methylisocitrate dehydratase: acnA (NCTC12167_01203). Then: Isocitrate <=> cis-Aconitate + H2O (R01900, EC 4.2.1.3). Catalysed by aconitate hydratase A / 2-methylisocitrate dehydratase: acnA. Alternatively: Citrate <=> Isocitrate (R01324, EC 4.2.1.3). Catalysed by aconitate hydratase A / 2-methylisocitrate dehydratase: acnA.
(3) Isocitrate <=> 2-Oxoglutarate. Isocitrate + NADP+ <=> Oxalosuccinate + NADPH + H+ (R01899, EC 1.1.1.42). Catalysed by isocitrate dehydrogenase: tdh1 (NCTC12167_01201). Then: Oxalosuccinate <=> 2-Oxoglutarate + CO2 (R00268, EC 1.1.1.42). Catalysed by isocitrate dehydrogenase: tdh1. Alternatively: Isocitrate + NADP+ <=> 2-Oxoglutarate + CO2 + NADPH + H+ (R00267, EC 1.1.1.42). Catalysed by isocitrate dehydrogenase: tdh1.

UDP-MurNAc biosynthesis, Fru-6P => UDP-MurNAc (module M00995, complete in this genome):
(1) D-Fructose 6-phosphate <=> D-Glucosamine 6-phosphate. L-Glutamine + D-Fructose 6-phosphate <=> L-Glutamate + D-Glucosamine 6-phosphate (R00768, EC 2.6.1.16). Catalysed by glutamine---fructose-6-phosphate transaminase (isomerizing): glmS (NCTC12167_00858).
(2) D-Glucosamine 6-phosphate <=> alpha-D-Glucosamine 1-phosphate. alpha-D-Glucosamine 1-phosphate <=> D-Glucosamine 6-phosphate (R02060, EC 5.4.2.10). Catalysed by phosphoglucosamine mutase: glmM (NCTC12167_01185).
(3) alpha-D-Glucosamine 1-phosphate <=> N-Acetyl-alpha-D-glucosamine 1-phosphate. Acetyl-CoA + alpha-D-Glucosamine 1-phosphate <=> CoA + N-Acetyl-alpha-D-glucosamine 1-phosphate (R05332, EC 2.3.1.157). Catalysed by bifunctional UDP-N-acetylglucosamine pyrophosphorylase / glucosamine-1-phosphate N-acetyltransferase: glmU (NCTC12167_00594).
(4) N-Acetyl-alpha-D-glucosamine 1-phosphate <=> UDP-N-acetyl-alpha-D-glucosamine. UTP + N-Acetyl-alpha-D-glucosamine 1-phosphate <=> Diphosphate + UDP-N-acetyl-alpha-D-glucosamine (R00416, EC 2.7.7.23). Catalysed by bifunctional UDP-N-acetylglucosamine pyrophosphorylase / glucosamine-1-phosphate N-acetyltransferase: glmU.
(5) UDP-N-acetyl-alpha-D-glucosamine <=> UDP-N-acetyl-3-(1-carboxyvinyl)-D-glucosamine. Phosphoenolpyruvate + UDP-N-acetyl-alpha-D-glucosamine <=> UDP-N-acetyl-3-(1-carboxyvinyl)-D-glucosamine + Orthophosphate (R00660, EC 2.5.1.7). Catalysed by UDP-N-acetylglucosamine 1-carboxyvinyltransferase: murA (NCTC12167_01088), murZ (NCTC12167_01502).
(6) UDP-N-acetyl-3-(1-carboxyvinyl)-D-glucosamine <=> UDP-N-acetylmuramate. UDP-N-acetylmuramate + NAD+ <=> UDP-N-acetyl-3-(1-carboxyvinyl)-D-glucosamine + NADH + H+ (R03191, EC 1.3.1.98). Catalysed by UDP-N-acetylmuramate dehydrogenase: murB (NCTC12167_01466). Alternatively: UDP-N-acetylmuramate + NADP+ <=> UDP-N-acetyl-3-(1-carboxyvinyl)-D-glucosamine + NADPH + H+ (R03192, EC 1.3.1.98). Catalysed by UDP-N-acetylmuramate dehydrogenase: murB.

Tryptophan biosynthesis, chorismate => tryptophan (module M00023, complete in this genome):
(1) Chorismate <=> Anthranilate. Chorismate + Ammonia <=> Anthranilate + Pyruvate + H2O (R00985, EC 4.1.3.27). Catalysed by anthranilate synthase component I: trpE (NCTC12167_01534); anthranilate synthase component II: trpG (NCTC12167_01533). Alternatively: Chorismate + L-Glutamine <=> Anthranilate + Pyruvate + L-Glutamate (R00986, EC 4.1.3.27). Catalysed by anthranilate synthase component I: trpE; anthranilate synthase component II: trpG.
(2) Anthranilate <=> N-(5-Phospho-D-ribosyl)anthranilate. N-(5-Phospho-D-ribosyl)anthranilate + Diphosphate <=> Anthranilate + 5-Phospho-alpha-D-ribose 1-diphosphate (R01073, EC 2.4.2.18). Catalysed by anthranilate phosphoribosyltransferase: trpD (NCTC12167_01532).
(3) N-(5-Phospho-D-ribosyl)anthranilate <=> 1-(2-Carboxyphenylamino)-1-deoxy-D-ribulose 5-phosphate (R03509, EC 5.3.1.24). Catalysed by phosphoribosylanthranilate isomerase: trpF (NCTC12167_01530).
(4) 1-(2-Carboxyphenylamino)-1-deoxy-D-ribulose 5-phosphate <=> Indoleglycerol phosphate. 1-(2-Carboxyphenylamino)-1-deoxy-D-ribulose 5-phosphate <=> Indoleglycerol phosphate + CO2 + H2O (R03508, EC 4.1.1.48). Catalysed by indole-3-glycerol phosphate synthase: trpC (NCTC12167_01531).
(5) Indoleglycerol phosphate <=> L-Tryptophan. L-Serine + Indoleglycerol phosphate <=> L-Tryptophan + D-Glyceraldehyde 3-phosphate + H2O (R02722, EC 4.2.1.20). Catalysed by tryptophan synthase alpha chain: trpA (NCTC12167_01528); tryptophan synthase beta chain: trpB (NCTC12167_01529).

Pyrimidine deoxyribonucleotide biosynthesis, UDP => dTTP (module M00938, complete in this genome):
(1) UDP <=> dUDP. Reaction R02018 (nrdA, nrdF2), as in step 7 of module M00053.
(2) dUDP <=> dUTP. Reaction R02331 (ndk), as in step 8 of module M00053.
(3) dUTP <=> dUMP. dUTP + H2O <=> dUMP + Diphosphate (R02100, EC 3.6.1.23). Catalysed by dUTP diphosphatase: dut (NCTC12167_01766).
(4) dUMP <=> dTMP. dUMP + 5,10-Methylenetetrahydrofolate <=> Dihydrofolate + dTMP (R02101, EC 2.1.1.45). Catalysed by thymidylate synthase: thyA (NCTC12167_00610).
(5) dTMP <=> dTDP. ATP + dTMP <=> ADP + dTDP (R02094, EC 2.7.4.9). Catalysed by dTMP kinase: tmk (NCTC12167_00532).
(6) dTDP <=> dTTP. ATP + dTDP <=> ADP + dTTP (R02093, EC 2.7.4.6). Catalysed by nucleoside-diphosphate kinase: ndk.

Ornithine biosynthesis, glutamate => ornithine (module M00028, complete in this genome):
(1) L-Glutamate <=> N-Acetyl-L-glutamate. Acetyl-CoA + L-Glutamate <=> CoA + N-Acetyl-L-glutamate (R00259, EC 2.3.1.1). Catalysed by glutamate N-acetyltransferase / amino-acid N-acetyltransferase: argJ (NCTC12167_00506).
(2) N-Acetyl-L-glutamate <=> N-Acetyl-L-glutamate 5-phosphate. ATP + N-Acetyl-L-glutamate <=> ADP + N-Acetyl-L-glutamate 5-phosphate (R02649, EC 2.7.2.8). Catalysed by acetylglutamate kinase: argB (NCTC12167_00507).
(3) N-Acetyl-L-glutamate 5-phosphate <=> N-Acetyl-L-glutamate 5-semialdehyde. N-Acetyl-L-glutamate 5-semialdehyde + Orthophosphate + NADP+ <=> N-Acetyl-L-glutamate 5-phosphate + NADPH + H+ (R03443, EC 1.2.1.38). Catalysed by N-acetyl-gamma-glutamyl-phosphate reductase: argC (NCTC12167_00505).
(4) N-Acetyl-L-glutamate 5-semialdehyde <=> N-Acetylornithine. N-Acetylornithine + 2-Oxoglutarate <=> N-Acetyl-L-glutamate 5-semialdehyde + L-Glutamate (R02283, EC 2.6.1.11). Catalysed by acetylornithine/N-succinyldiaminopimelate aminotransferase: argD (NCTC12167_00508).
(5) N-Acetylornithine <=> L-Ornithine. N-Acetylornithine + L-Glutamate <=> L-Ornithine + N-Acetyl-L-glutamate (R02282, EC 2.3.1.35). Catalysed by glutamate N-acetyltransferase / amino-acid N-acetyltransferase: argJ.

Guanine ribonucleotide biosynthesis, IMP => GDP,GTP (module M00050, complete in this genome):
(1) IMP <=> Xanthosine 5'-phosphate. IMP + NAD+ + H2O <=> Xanthosine 5'-phosphate + NADH + H+ (R01130, EC 1.1.1.205). Catalysed by IMP dehydrogenase: guaB (NCTC12167_01950).
(2) Xanthosine 5'-phosphate <=> GMP. ATP + Xanthosine 5'-phosphate + Ammonia <=> AMP + Diphosphate + GMP (R01230, EC 6.3.5.2). Catalysed by GMP synthase (glutamine-hydrolysing): gat (NCTC12167_01037). Alternatively: ATP + Xanthosine 5'-phosphate + L-Glutamine + H2O <=> AMP + Diphosphate + GMP + L-Glutamate (R01231, EC 6.3.5.2). Catalysed by GMP synthase (glutamine-hydrolysing): gat.
(3) GMP <=> GDP. ATP + GMP <=> ADP + GDP (R00332, EC 2.7.4.8). Catalysed by guanylate kinase: gmk (NCTC12167_01384).
(4) GDP <=> GTP. ATP + GDP <=> ADP + GTP (R00330, EC 2.7.4.6). Catalysed by nucleoside-diphosphate kinase: ndk.

Pyrimidine ribonucleotide biosynthesis, UMP => UDP/UTP,CDP/CTP (module M00052, complete in this genome):
(1) UMP <=> UDP. ATP + UMP <=> ADP + UDP (R00158, EC 2.7.4.22). Catalysed by uridylate kinase: pyrH (NCTC12167_00479).
(2) UDP <=> UTP. ATP + UDP <=> ADP + UTP (R00156, EC 2.7.4.6). Catalysed by nucleoside-diphosphate kinase: ndk.
(3) UTP <=> CTP. ATP + UTP + Ammonia <=> ADP + Orthophosphate + CTP (R00571, EC 6.3.4.2). Catalysed by CTP synthase: pyrG (NCTC12167_00180). Alternatively: ATP + UTP + L-Glutamine + H2O <=> ADP + Orthophosphate + CTP + L-Glutamate (R00573, EC 6.3.4.2). Catalysed by CTP synthase: pyrG.
(4) CTP <=> CDP. ATP + CDP <=> ADP + CTP (R00570, EC 2.7.4.6). Catalysed by nucleoside-diphosphate kinase: ndk.

Adenine ribonucleotide biosynthesis, IMP => ADP,ATP (module M00049, complete in this genome):
(1) IMP <=> N6-(1,2-Dicarboxyethyl)-AMP. GTP + IMP + L-Aspartate <=> GDP + Orthophosphate + N6-(1,2-Dicarboxyethyl)-AMP (R01135, EC 6.3.4.4). Catalysed by adenylosuccinate synthase: purA (NCTC12167_01873).
(2) N6-(1,2-Dicarboxyethyl)-AMP <=> AMP. N6-(1,2-Dicarboxyethyl)-AMP <=> Fumarate + AMP (R01083, EC 4.3.2.2). Catalysed by adenylosuccinate lyase: purB.
(3) AMP <=> ADP. ATP + AMP <=> 2 ADP (R00127, EC 2.7.4.3). Catalysed by adenylate kinase: adk (NCTC12167_01846).
(4) ADP <=> ATP. ATP + NDP <=> ADP + Nucleoside triphosphate (R00331, EC 2.7.4.6). Catalysed by nucleoside-diphosphate kinase: ndk.

C1-unit interconversion, prokaryotes (module M00140, complete in this genome):
(1) Tetrahydrofolate <=> 5,10-Methylenetetrahydrofolate. 5,10-Methylenetetrahydrofolate + Glycine + H2O <=> Tetrahydrofolate + L-Serine (R00945, EC 2.1.2.1). Catalysed by glycine hydroxymethyltransferase: glyA (NCTC12167_00795).
(2) 5,10-Methylenetetrahydrofolate <=> 5,10-Methenyltetrahydrofolate. 5,10-Methylenetetrahydrofolate + NADP+ <=> 5,10-Methenyltetrahydrofolate + NADPH (R01220, EC 1.5.1.5). Catalysed by methylenetetrahydrofolate dehydrogenase (NADP+) / methenyltetrahydrofolate cyclohydrolase: folD (NCTC12167_00644).
(3) 5,10-Methenyltetrahydrofolate <=> 10-Formyltetrahydrofolate. 5,10-Methenyltetrahydrofolate + H2O <=> 10-Formyltetrahydrofolate + H+ (R01655, EC 3.5.4.9). Catalysed by methylenetetrahydrofolate dehydrogenase (NADP+) / methenyltetrahydrofolate cyclohydrolase: folD.
(4) 10-Formyltetrahydrofolate <=> Tetrahydrofolate. Tetrahydrofolate + Formate + ATP <=> ADP + Orthophosphate + 10-Formyltetrahydrofolate (R00943, EC 6.3.4.3). Catalysed by formate--tetrahydrofolate ligase: fhs (NCTC12167_00813).
